One subsystem of 1630135.4 (emmamglass/ProbioticsAndWomensHealth), a genome-scale metabolic model of Dermabacter vaginalis: 20 reactions and 31 genes.
The model file names no subsystems; reactions are grouped by the subsystem or pathway that their identifiers have in BiGG, VMH, KEGG or MetaCyc, so a group may be only a fragment of its pathway.
Gene identifiers with a prefix, such as bpsa:BBU_1201, appear to be sequence matches in KEGG and can belong to other species.

reaction | equation | compartment | EC | gene rule | PMID
CobT | Dimethylbenzimidazole + Nicotinate ribonucleotide ⇌ Niacin + alpha-Ribazole 5'-phosphate + H+ | cytosol | 2.4.2.21 | bpsa:BBU_1201 or bpl:BURPS1106A_1037 | -
S-Adenosyl-L-Methionine:Cobalt-Precorrin-5B (C1)-Methyltransferase | S-Adenosyl-L-methionine + Cobalt-precorrin 5B ⇌ S-Adenosyl-homocysteine + Cobalt-precorrin 6 + H+ | cytosol | 2.1.1.195 | fpr:FP2_02770 or pth:PTH_0951 or fpra:CG447_11805 or fpa:FPR_29210 | -
Precorrin 5 <=> Precorrin 6X | Precorrin 5 + H2O + S-Adenosyl-L-methionine ⇌ Precorrin 6A + S-Adenosyl-homocysteine + Acetate + 2 H+ | cytosol | 2.1.1.152 | mbry:B1812_16085 | -
Uroporphyrinogen Methyltransferase | 2 S-Adenosyl-L-methionine + UroporphyrinogenIII ⇌ Precorrin 2 + 2 S-Adenosyl-homocysteine + H+ | cytosol | 2.1.1.107 | dva:DAD186_09600 | -
Magnesium Protoporphyrin Ix Methyltransferase | S-Adenosyl-L-methionine + H+ + Mg-protoporphyrin IX ⇌ Mg-Protoporphyrin IX 13-monomethyl ester + S-Adenosyl-homocysteine | cytosol | 2.1.1.11 | lvs:LOKVESSMR4R_03608 | -
(S)-4-Amino-5-oxopentanoate 4,5-aminomutase | L-Glutamate1-semialdehyde ⇌ 5-Aminolevulinate | cytosol | 5.4.3.8 | prc:EW14_1495 or ckp:ckrop_1905 or dva:DAD186_19330 | -
5-Aminolevulinate hydro-lyase(adding 5-aminolevulinate and | 2 5-Aminolevulinate → 2 H2O + H+ + Porphobilinogen | cytosol | 4.2.1.24 | dva:DAD186_19320 | -
(4-[2-carboxyethyl]-3-[carboxymethyl]pyrrol-2-yl)methyltransferase (hydrolysing) | 4 Porphobilinogen + H2O → 4 NH3 + Hydroxymethylbilane | cytosol | 2.5.1.61, 4.3.1.8 | dva:DAD186_19300 | -
Hydroxymethylbilane hydro-lyase(cyclizing) | Hydroxymethylbilane ⇌ H2O + UroporphyrinogenIII | cytosol | 4.2.1.75 | dva:DAD186_09610 or ial:IALB_0540 or dva:DAD186_19310 or cai:Caci_6178 | -
Uroporphyrinogen Iii Decarboxylase | 4 H+ + UroporphyrinogenIII → CoproporphyrinogenIII + 4 CO2 | cytosol | 4.1.1.37 | dva:DAD186_19260 | -
Coproporphyrinogen-Iii:S-Adenosyl-L-Methionine Oxidoreductase(Decarboxylating) | 2 S-Adenosyl-L-methionine + CoproporphyrinogenIII ⇌ 2 CO2 + 2 L-Methionine + ProtoporphyrinogenIX + 2 5'-Deoxyadenosine | cytosol | 1.3.98.3, 1.3.99.22 | sti:Sthe_2394 | -
Protoporphyrinogen Oxidase (Ppox) | 2 ProtoporphyrinogenIX + 3 O2 ⇌ 6 H2O + 2 Protoporphyrin | cytosol | 1.3.3.4 | lxx:Lxx01060 or dva:DAD186_19270 | -
FCLT | Protoporphyrin + Fe2+ ⇌ Heme + 2 H+ | cytosol | 4.99.1.1 | amy:ADJ76_01665 or dva:DAD186_19290 | -
Heme O Biosynthesis | H2O + Heme + Farnesyldiphosphate ⇌ hemeO + PPi + H+ | cytosol | 2.5.1.- | dva:DAD186_11320 | -
Magnesium-protoporphyrin IX chelatase | Mg + H2O + ATP + Protoporphyrin ⇌ Mg-protoporphyrin IX + ADP + Phosphate + 3 H+ | cytosol | 6.6.1.1 | mka:MK0192 or ssan:NX02_18490 | -
precorrin-8X methylmutase | Cobalt-precorrin 8 ⇌ Cobyrinate + H+ | cytosol | 5.4.1.2, 5.4.99.60 | hao:PCC7418_0818 | -
Precorrin 8X 11,12-methylmutase | Precorrin 8 + 3 H+ ⇌ Hydrogenobyrinate | cytosol | 5.4.1.2, 5.4.99.61 | hao:PCC7418_0818 | -
Anaerobic Cobalt Chelatase | Co2+ + Sirohydrochlorin ⇌ Cobalt-precorrin 2 + 2 H+ | cytosol | 4.99.1.3 | afo:Afer_0799 or kal:KALB_1452 | -
RXN-10642 | UroporphyrinogenI + 4 H+ → CoproporphyrinogenI + 4 CO2 | cytosol | 4.1.1.37 | dva:DAD186_19260 | -
Sirohydrochlorin Ferrochelatase | Sirohydrochlorin + Fe2+ ⇌ Siroheme + 2 H+ | cytosol | 4.99.1.4 | crd:CRES_0146 | -

Genes: dva:DAD186_09610, ial:IALB_0540, dva:DAD186_19310, cai:Caci_6178, bpsa:BBU_1201, bpl:BURPS1106A_1037, fpr:FP2_02770, pth:PTH_0951, fpra:CG447_11805, fpa:FPR_29210, amy:ADJ76_01665, dva:DAD186_19290, lxx:Lxx01060, dva:DAD186_19270, mbry:B1812_16085, prc:EW14_1495, ckp:ckrop_1905, dva:DAD186_19330, hao:PCC7418_0818, afo:Afer_0799, kal:KALB_1452, dva:DAD186_09600, mka:MK0192, ssan:NX02_18490, dva:DAD186_19300, dva:DAD186_11320, lvs:LOKVESSMR4R_03608, dva:DAD186_19260, dva:DAD186_19320, sti:Sthe_2394, crd:CRES_0146

Subsystem: Porphyrin and chlorophyll metabolism